AGORA2 Helicobacter pylori HP250AFiii: Ubiquinone and other terpenoid-quinone biosynthesis
Organism: Helicobacter pylori HP250AFiii
19 reactions and 8 genes.
Reactions are grouped by the subsystem they have in other AGORA2 strains.

1. S-adenosylmethione:2-demthylmenaquinone methyltransferase (menaquinone 8) (AMMQT8r)
   2-Demethylmenaquinone 8 + S-Adenosyl-L-methionine <=> S-Adenosyl-L-homocysteine + H+ + Menaquinone 8  (cytoplasm)
   Genes: 1159067.3.846.peg

2. Chorismate dehydratase (CHDHR)
   chorismate => 3-[(1-Carboxyvinyl)oxy]benzoate + H2O  (cytoplasm)
   Genes: 1159067.3.1351.peg

3. Aminodeoxyfutalosine synthase (ADXFTSNT)
   3-[(1-Carboxyvinyl)oxy]benzoate + S-Adenosyl-L-methionine + H2O => 6-Amino-6-deoxyfutalosine + Bicarbonate + L-methionine  (cytoplasm)
   Genes: 1159067.3.251.peg

4. Aminodeoxyfutalosine deaminase (ADXFTDA)
   6-Amino-6-deoxyfutalosine + H2O => Futalosinate + Ammonium  (cytoplasm)
   Genes: 1159067.3.1075.peg

5. Futalosine hydrolase (FTHD)
   Futalosinate + H2O => Dehypoxanthine futalosinate + Hypoxanthine  (cytoplasm)
   Genes: 1159067.3.1075.peg

6. Dehypoxanthine futalosine:S-adenosyl-L-methionine oxidoreductase (cyclizing) (DXFTOR)
   S-Adenosyl-L-methionine + Dehypoxanthine futalosinate => Cyclic dehypoxanthine futalosine + 5-Deoxyadenosine + H+ + L-methionine  (cytoplasm)
   Genes: 1159067.3.249.peg

7. 1,4-dihydroxy-6-naphthoate synthase (predicted reaction) (DH6NPHS)
   Cyclic dehypoxanthine futalosine => 1,4-dihydroxy-6-naphthoate + D-Glyceraldehyde  (cytoplasm)
   Genes: 1159067.3.967.peg

8. 1,4-dihydroxy-6-naphthoate octaprenyltransferase (predicted reaction) (DH6NAOT4)
   1,4-dihydroxy-6-naphthoate + H+ + all-trans-Octaprenyl diphosphate => 2-Demethylmenaquinol 8 + CO2 + Diphosphate  (cytoplasm)
   Genes: 1159067.3.383.peg or 1159067.3.511.peg

9. S-adenosylmethione:2-demthylmenaquinole methyltransferase (menaquinone 8) (AMMQLT8), EC 2.1.1.163
   2-Demethylmenaquinol 8 + S-Adenosyl-L-methionine => S-Adenosyl-L-homocysteine + H+ + Menaquinol 8  (cytoplasm)

10. Aminodeoxyfutalosine nucleosidase (ADXFTNS)
   6-Amino-6-deoxyfutalosine + H2O => Adenine + Dehypoxanthine futalosinate + H+  (cytoplasm)
   Genes: 1159067.3.1075.peg

11. Chorismate pyruvate lyase (CHRPL), EC 4.1.3.40
   chorismate => 4-hydroxybenzoate + Pyruvate  (cytoplasm)

12. Hydroxybenzoate octaprenyltransferase (HBZOPT), EC 2.5.1.39
   4-hydroxybenzoate + all-trans-Octaprenyl diphosphate => 3-Octaprenyl-4-hydroxybenzoate + Diphosphate  (cytoplasm)

13. Octaprenyl-hydroxybenzoate decarboxylase (OPHBDC), EC 4.1.1.-
   3-Octaprenyl-4-hydroxybenzoate + H+ => 2-Octaprenylphenol + CO2  (cytoplasm)

14. 2-Octaprenylphenol hydroxylase (anaerobic) (OPHHX3)
   2-Octaprenylphenol + 2 ATP + 3 H2O + NAD+ => 2-Octaprenyl-6-hydroxyphenol + 2 ADP + 3 H+ + NADH + 2 phosphate  (cytoplasm)

15. 2-octaprenyl-6-hydroxyphenol methylase (OHPHM), EC 2.1.1.222, 2.1.1.64
   2-Octaprenyl-6-hydroxyphenol + S-Adenosyl-L-methionine => 2-Octaprenyl-6-methoxyphenol + S-Adenosyl-L-homocysteine + H+  (cytoplasm)

16. 2-octaprenyl-6-methoxyphenol hydroxylase (anaerobic) (OMPHHX3), EC 1.14.13.-
   2-Octaprenyl-6-methoxyphenol + 2 ATP + 3 H2O + NAD+ => 2-Octaprenyl-6-methoxy-1,4-benzoquinol + 2 ADP + 3 H+ + NADH + 2 phosphate  (cytoplasm)

17. 2-Octaprenyl-6-methoxy-benzoquinol methylase (OMBZLM), EC 2.1.1.201
   2-Octaprenyl-6-methoxy-1,4-benzoquinol + S-Adenosyl-L-methionine => 2-Octaprenyl-3-methyl-6-methoxy- 1,4-benzoquinol + S-Adenosyl-L-homocysteine + H+  (cytoplasm)

18. 2-Octaprenyl-3-methyl-6-methoxy-1,4-benzoquinol hydroxylase (anaerobic) (OMMBLHX3), EC 1.14.13.-
   2-Octaprenyl-3-methyl-6-methoxy- 1,4-benzoquinol + 2 ATP + 3 H2O + NAD+ => 2-Octaprenyl-3-methyl-5-hydroxy-6-methoxy-1,4-benzoquinol + 2 ADP + 3 H+ + NADH + 2 phosphate  (cytoplasm)

19. 3-Dimethylubiquinonol 3-methyltransferase (DMQMT), EC 2.1.1.64
   2-Octaprenyl-3-methyl-5-hydroxy-6-methoxy-1,4-benzoquinol + S-Adenosyl-L-methionine => S-Adenosyl-L-homocysteine + H+ + Ubiquinol-8  (cytoplasm)